Luo2022 - iLJ1162-genome-scale metabolic network Shewanella oneidensis MR-1 (matthew169169/aivc): Ascorbate and aldarate metabolism
Organism: Shewanella oneidensis MR-1
3 reactions and 3 genes.
The model file names no subsystems; reactions are grouped by the subsystem or pathway that their identifiers have in BiGG, VMH, KEGG or MetaCyc, so a group may be only a fragment of its pathway.

1. galactarate hydro lyase 5 dehydro 4 deoxy D glucarate forming, EC 4.2.1.42
   D-Mucic acid → H2O + 5-Dehydro-4-deoxy-D-glucarate  (cytosol)
   Genes: G_SO_4686 [SO_4686]

2. galactarate hydro lyase 5 dehydro 4 deoxy D glucarate forming, EC 4.2.1.42
   D-Mucic acid → H2O + 5-Dehydro-4-deoxy-D-glucarate  (cytosol)
   Genes: G_SO_3167 [SO_3167]

3. galactarate hydro lyase 5 dehydro 4 deoxy D glucarate forming, EC 4.2.1.42
   D-Mucic acid → H2O + 5-Dehydro-4-deoxy-D-glucarate  (cytosol)
   Genes: G_SO_3188 [SO_3188]

Genes: G_SO_4686, G_SO_3167, G_SO_3188